Path2Models BMID000000141900: Styrene degradation
Organism: Arthrobacter arilaitensis (strain DSM 16368 / CIP 108037 / JCM 13566 / Re117)
6 reactions and 5 genes.
The model assigns no subsystems; reactions are grouped by the KEGG pathway of their KEGG reaction, so a group may be only a fragment of its pathway. Arrows are two-way because the pipeline did not curate directions.

1. 2-phenylacetamide amidohydrolase (MNXR706_i), EC 3.5.1.4
   H(+) + H2O + 2-phenylacetamide <-> H(+) + NH4(+) + phenylacetate  (intracellular)
   Genes: AARI_RS00660 [AARI_00670]

2. R05551 (MNXR55043_i), EC 3.5.1.4, 3.5.1.49
   H2O + acrylamide <-> acrylate + NH4(+)  (intracellular)
   Genes: AARI_RS00660 [AARI_00670] or MetaCyc_GI6T_71_MONOMER

3. Acrylonitrile aminohydrolase (MNXR9964_i), EC 3.5.5.1, 3.5.5.5, 3.5.5.7
   H(+) + 2 H2O + acrylonitrile <-> H(+) + acrylate + NH4(+)  (intracellular)

4. Phenylacetaldehyde:NAD+ oxidoreductase (MNXR652_i), EC 1.2.1.39, 1.2.1.5
   H2O + phenylacetaldehyde + NAD(+) <-> 2 H(+) + NADH(2-) + phenylacetate  (intracellular)
   Genes: MetaCyc_GI6T_2815_MONOMER

5. 4-fumarylacetoacetate fumarylhydrolase (MNXR2339_i), EC 3.7.1.2
   H2O + 4-fumarylacetoacetate(2-) <-> H(+) + acetoacetate + fumarate(2-)  (intracellular)
   Genes: MetaCyc_GI6T_1543_MONOMER or MetaCyc_GI6T_3022_MONOMER

6. acrylamide hydro-lyase (MNXR11690_i), EC 4.2.1.66, 4.2.1.84
   H2O + acrylonitrile <-> acrylamide  (intracellular)